A KEGG organism pathway
Organism: Lactiplantibacillus plantarum ZJ316 (Prokaryotes > Bacteria > Bacilli > Lactiplantibacillus)
The steps and any description are KEGG's general ones. This genome's genes are matched to them by orthology.

## Reactions
- 1D-myo-Inositol 3-phosphate => myo-Inositol. 1D-myo-Inositol 3-phosphate + H2O <=> myo-Inositol + Orthophosphate (R01187, EC 3.1.3.25). Catalysed by myo-inositol-1(or 4)-monophosphatase: suhB (zj316_2146).
- Inositol 1-phosphate => myo-Inositol. Inositol 1-phosphate + H2O <=> myo-Inositol + Orthophosphate (R01185, EC 3.1.3.25). Catalysed by myo-inositol-1(or 4)-monophosphatase: suhB.
- Glycerone phosphate => D-Glyceraldehyde 3-phosphate. D-Glyceraldehyde 3-phosphate <=> Glycerone phosphate (R01015, EC 5.3.1.1). Catalysed by triosephosphate isomerase (TIM): tpiA (zj316_0848).
- myo-Inositol 4-phosphate => myo-Inositol. myo-Inositol 4-phosphate + H2O <=> myo-Inositol + Orthophosphate (R01186, EC 3.1.3.25). Catalysed by myo-inositol-1(or 4)-monophosphatase: suhB.
- scyllo-Inositol <=> 2,4,6/3,5-Pentahydroxycyclohexanone. scyllo-Inositol + NADP+ <=> 2,4,6/3,5-Pentahydroxycyclohexanone + NADPH + H+ (R09954, EC 1.1.1.-). Catalysed by scyllo-inositol 2-dehydrogenase (NADP+): zj316_2513.

Name of this pathway: Inositol phosphate metabolism - Lactiplantibacillus plantarum ZJ316
KEGG pathway lpt00562
Class: Metabolism > Carbohydrate metabolism
